ubiquinol-9 biosynthesis (prokaryotic) in Linum usitatissimum
Subsystem of Linum_usitatissimum_SEED_model (dengxiao01/model_contorl), a genome-scale metabolic model of Linum usitatissimum. It holds 4 reactions and 3 genes.
The model file names no subsystems; reactions are grouped by the subsystem or pathway that their identifiers have in BiGG, VMH, KEGG or MetaCyc, so a group may be only a fragment of its pathway.

reaction | equation | compartment | EC | gene rule | PMID
RXN-9241 | O2 + 2 H+ + 2-methoxy-6-(all-trans-nonaprenyl)phenol -> H2O + 2-methoxy-6-all trans-nonaprenyl-1,4-benzoquinol | mitochondria_0 | 1.14.3.- | unknown gene | -
RXN-9242 | S-Adenosyl-L-methionine + 2-methoxy-6-all trans-nonaprenyl-1,4-benzoquinol -> S-Adenosyl-homocysteine + H+ + 2-methoxy-3-methyl-6-all-trans-nonaprenyl-1,4-benzoquinol | mitochondria_0 | 2.1.1.201 | Lus10011441 or Lus10037553 or Lus10000179 | -
3 Demethylubiquinone 9 3 O methyltransferase m0 | S-Adenosyl-L-methionine + 3-demethylubiquinol-9 <-> S-Adenosyl-homocysteine + H+ + 2,3-dimethoxy-5-methyl-6-[(2E,6E,10E,14E,18E,22E,26E,30E)-3,7,11,15,19,23,27,31,35-nonamethylhexatriaconta-2,6,10,14,18,22,26,30,34-nonaen-1-yl]benzene-1,4-diol | mitochondria_0 | 2.1.1.64 | unknown gene | -
RXN-9243 | NADH + O2 + H+ + 2-methoxy-3-methyl-6-all-trans-nonaprenyl-1,4-benzoquinol <-> H2O + NAD + 3-demethylubiquinol-9 | mitochondria_0 | 1.14.-.- | unknown gene | -

Genes: Lus10011441, Lus10037553, Lus10000179